Nitrogen metabolism in an organism or community that the file does not name
Subsystem of iS_1188 (pascalaldo/bigg_models_data), a genome-scale metabolic model of an organism or community that the file does not name. It holds 10 reactions and 14 genes.
The model file names no subsystems; reactions are grouped by the subsystem or pathway that their identifiers have in BiGG, VMH, KEGG or MetaCyc, so a group may be only a fragment of its pathway.

1. Carbamate kinase, EC 2.7.2.2
   ATP + CO2 + Ammonium <=> ADP + Carbamoyl phosphate + 2 H+  (cytosol)
   Genes: S0460

2. NADH:flavorubredoxin oxidoreductase, EC 1.7.1.14
   H+ + NADH + 2 Nitric oxide => H2O + Nitrous oxide + NAD+  (cytosol)
   Genes: S2924 and S2925

3. Nitrate reductase (Ubiquinol-8)
   Nitrate [periplasm] + Ubiquinol-8 [cytosol] => H2O [periplasm] + Nitrite [periplasm] + Ubiquinone-8 [cytosol]
   Genes: (S2417 and S2420) and S2416 and S2419 and S2418

4. nitrite Reductase (Ubiquinole-8, periplasm)
   2 H+ [periplasm] + Nitrite [periplasm] + 3 Ubiquinol-8 [cytosol] => 2 H2O [periplasm] + Ammonium [periplasm] + 3 Ubiquinone-8 [cytosol]
   Genes: S3597 and S3598 and S3599 and S3600

5. nitrite Reductase (Menaquinole-8, periplasm)
   2 H+ [periplasm] + 3 Menaquinol 8 [cytosol] + Nitrite [periplasm] => 2 H2O [periplasm] + 3 Menaquinone 8 [cytosol] + Ammonium [periplasm]
   Genes: S3597 and S3598 and S3599 and S3600

6. Nitrate reductase (Menaquinol-8) (periplasm), EC 1.7.99.4
   Menaquinol 8 [cytosol] + Nitrate [periplasm] => H2O [periplasm] + Menaquinone 8 [cytosol] + Nitrite [periplasm]
   Genes: (S2417 and S2420) and S2416

7. nitric oxide dioxygenase, EC 1.14.12.17
   NADH + 2 Nitric oxide + 2 O2 => H+ + NAD+ + 2 Nitrate  (cytosol)
   Genes: S2771

8. nitric oxide dioxygenase, EC 1.14.12.17
   NADPH + 2 Nitric oxide + 2 O2 => H+ + NADP+ + 2 Nitrate  (cytosol)
   Genes: S2771

9. oxamate transcarbamoylase, EC 2.1.3.5
   Oxalureate + Phosphate => Carbamoyl phosphate + Oxamate  (cytosol)

10. Ureidoglycolate hydrolase, EC 3.5.1.116, 3.5.3.19
   H2O + 2 H+ + (-)-Ureidoglycolate => CO2 + Glyoxylate + 2 Ammonium  (cytosol)
   Genes: S0451

Genes: S0460, S2924, S2925, S2417, S2420, S2416, S2419, S2418, S2771, S3597, S3598, S3599, S3600, S0451